Organism: Homo sapiens
Category: Metabolic

Summary
A triglyceride (TG, triacylglycerol, TAG, or triacylglyceride) is an ester derived from glycerol and three fatty acids. Triglycerides are the main constituents of body fat in humans and other animals, as well as vegetable fat. They are also present in the blood to enable the bidirectional transference of adipose fat and blood glucose from the liver, and are a major component of human skin oils. (Wikipedia) De novo biosynthesis of triglycerides is also known as the phosphatidic acid pathway, and it is mainly associated with the liver and adipose tissue. All membrane-localized enzymes are coloured dark green in the image. First, dihydroxyacetone phosphate (or glycerone phosphate) from glycolysis is used by the cytosolic enzyme glycerol-3-phosphate dehydrogenase [NAD(+)] to synthesize sn-glycerol 3-phosphate. Second, the mitochondrial outer membrane enzyme glycerol-3-phosphate acyltransferase esterifies an acyl-group to the sn-1 position of sn-glycerol 3-phosphate to form 1-acyl-sn-glycerol 3-phosphate (lysophosphatidic acid or LPA). The next three steps are localized to the endoplasmic reticulum membrane. The enzyme 1-acyl-sn-glycerol-3-phosphate acyltransferase converts LPA into phosphatidic acid (1,2-diacyl-sn-glycerol 3-phosphate) by esterifying an acyl-group to the sn-2 position of the glycerol backbone. Next, magnesium-dependent phosphatidate phosphatase catalyzes the conversion of phosphatidic acid into diacylglycerol. Last, the enzyme diacylglycerol O-acyltransferase synthesizes triacylglycerol from diacylglycerol and a fatty acyl-CoA.

Steps
1. NADH + Dihydroxyacetone phosphate + Hydrogen Ion => NAD + Glycerol 3-phosphate; catalysed by Glycerol-3-phosphate dehydrogenase [NAD(+)], cytoplasmic (GPD1)
2. Docosanoyl-CoA + Glycerol 3-phosphate => Coenzyme A + LPA(22:0/0:0); catalysed by Glycerol-3-phosphate acyltransferase 1, mitochondrial (GPAM)
3. Meadoyl-CoA + LPA(22:0/0:0) => Coenzyme A + PA(22:0/20:3(5Z,8Z,11Z)); catalysed by 1-acyl-sn-glycerol-3-phosphate acyltransferase alpha (AGPAT1)
4. Water + PA(22:0/20:3(5Z,8Z,11Z)) => DG(22:0/20:3(5Z,8Z,11Z)/0:0) + Phosphate; catalysed by Phosphatidate phosphatase LPIN1 (LPIN1)
5. DG(22:0/20:3(5Z,8Z,11Z)/0:0) + Arachidonyl-CoA => Coenzyme A + TG(22:0/20:3(5Z,8Z,11Z)/20:4(5Z,8Z,11Z,14Z)); catalysed by Diacylglycerol O-acyltransferase 1 (DGAT1)

Linked pathways
Glycolysis via Dihydroxyacetone phosphate

Proteins
Glycerol-3-phosphate acyltransferase 1, mitochondrial (GPAM, Q9HCL2); Glycerol-3-phosphate dehydrogenase [NAD(+)], cytoplasmic (GPD1, P21695); 1-acyl-sn-glycerol-3-phosphate acyltransferase alpha (AGPAT1, Q99943); Diacylglycerol O-acyltransferase 1 (DGAT1, O75907); Phosphatidate phosphatase LPIN1 (LPIN1, Q14693)

Metabolites
Arachidonyl-CoA; Coenzyme A; DG(22:0/20:3(5Z,8Z,11Z)/0:0); Dihydroxyacetone phosphate; Docosanoyl-CoA; Glycerol 3-phosphate; Hydrogen Ion; LPA(22:0/0:0); Meadoyl-CoA; NAD; NADH; PA(22:0/20:3(5Z,8Z,11Z)); Phosphate; TG(22:0/20:3(5Z,8Z,11Z)/20:4(5Z,8Z,11Z,14Z)); Water

References
PMID 18238778, PMID 21873652, PMID 16214399, PMID 8944226, PMID 24549054, PMID 7772607, PMID 14702039, PMID 17974005

Pathway: De Novo Triacylglycerol Biosynthesis TG(22:0/20:3(5Z,8Z,11Z)/20:4(5Z,8Z,11Z,14Z)) (SMP0019754, PW020629)